Metapenta model (FLAGlab/MetaPeNTACore): Pyrimidine metabolism
Organism: an organism or community that the file does not name
66 reactions and 2 genes.
The model file names no subsystems; reactions are grouped by the subsystem or pathway that their identifiers have in BiGG, VMH, KEGG or MetaCyc, so a group may be only a fragment of its pathway.

- 2'-Deoxy-5-hydroxymethylcytidine-5'-diphosphate + ATP; <-> 2'-Deoxy-5-hydroxymethylcytidine-5'-triphosphate + ADP;. ATP:2'-deoxy-5-hydroxymethylcytidine-5'-diphosphate phosphotransferase, no gene assigned.
- ATP; + UDP; <-> ADP; + UTP;. ATP:UDP phosphotransferase, no gene assigned.
- ATP; + UMP; <-> ADP; + UDP;. ATP:UMP phosphotransferase, no gene assigned.
- ATP; + CMP; <-> ADP; + CDP;. ATP:CMP phosphotransferase, no gene assigned.
- ATP; + Cytidine <-> ADP; + CMP;. ATP:cytidine 5'-phosphotransferase, no gene assigned.
- ATP; + CDP; <-> ADP; + CTP;. ATP:CDP phosphotransferase, no gene assigned.
- ATP; + UTP; + Ammonia; <-> ADP; + Orthophosphate; + CTP;. UTP:ammonia ligase (ADP-forming), no gene assigned.
- ATP; + UTP; + L-Glutamine; + H2O; <-> ADP; + Orthophosphate; + CTP; + L-Glutamate;. UTP:L-glutamine amido-ligase (ADP-forming), no gene assigned.
- 2 ATP; + L-Glutamine; + HCO3-; + H2O; <-> 2 ADP; + Orthophosphate; + L-Glutamate; + Carbamoyl phosphate. HCO3-:L-glutamine amido-ligase (ADP-forming, carbamate-phosphorylating), no gene assigned.
- ATP; + Uridine <-> ADP; + UMP;. ATP:uridine 5'-phosphotransferase, no gene assigned.
- ATP; + Thymidine; <-> ADP; + dTMP;. ATP:thymidine 5'-phosphotransferase, no gene assigned.
- ATP; + dCMP; <-> ADP; + dCDP;. ATP:dCMP phosphotransferase, no gene assigned.
- ATP; + Deoxycytidine; <-> ADP; + dCMP;. ATP:deoxycitidine 5'-phosphotransferase, no gene assigned.
- ATP; + dTDP; <-> ADP; + dTTP;. ATP:dTDP phosphotransferase, no gene assigned.
- ATP; + dTMP; <-> ADP; + dTDP;. ATP:dTMP phosphotransferase, no gene assigned.
- ATP; + dUMP; <-> ADP; + dUDP;. ATP:dUMP phosphotransferase, no gene assigned.
- ATP; + Deoxyuridine; <-> ADP; + dUMP;. ATP:deoxyuridine 5'-phosphotransferase, no gene assigned.
- ATP; + dCDP; <-> ADP; + dCTP;. ATP:dCDP phosphotransferase, no gene assigned.
- ATP; + dUDP; <-> ADP; + dUTP;. ATP:dUDP phosphotransferase, no gene assigned.
- dUTP; + H2O; <-> dUMP; + Diphosphate;. dUTP nucleotidohydrolase, no gene assigned.
- dCTP; + DNA; <-> Diphosphate; + DNA;. deoxycytidine triphosphate:DNA deoxynucleotidyltransferase (DNA-directed), no gene assigned.
- dTTP; + DNA; <-> Diphosphate; + DNA;. deoxythymidine triphosphate:DNA deoxynucleotidyltransferase (DNA-directed), no gene assigned.
- CTP; + RNA; <-> Diphosphate; + RNA;. CTP:RNA cytidylyltransferase (DNA-directed);, no gene assigned.
- UTP; + RNA; <-> Diphosphate; + RNA;. UTP:RNA uridylyltransferase, no gene assigned.
- CTP; + H2O; <-> CMP; + Diphosphate;. CTP diphosphohydrolase (diphosphate-forming);, encoded by 3.6.1.-.
- UTP; + H2O; <-> UMP; + Diphosphate;. uridine triphosphate pyrophosphohydrolase, encoded by 3.6.1.-.
- dCTP; + H2O; <-> dCMP; + Diphosphate;. dCTP nucleotidohydrolase;, no gene assigned.
- Orotidine 5'-phosphate; + Diphosphate; <-> Orotate; + 5-Phospho-alpha-D-ribose 1-diphosphate;. orotidine-5'-phosphate:diphosphate phospho-alpha-D-ribosyl-transferase, no gene assigned.
- (S)-Dihydroorotate; + Quinone <-> Orotate; + Hydroquinone;. (S)-dihydroorotate:quinone oxidoreductase, no gene assigned.
- dCMP; + H2O; <-> dUMP; + Ammonia;. dCMP aminohydrolase, no gene assigned.
- 3-Ureidopropionate; + H2O; <-> beta-Alanine; + CO2; + Ammonia;. 3-ureidopropanoate amidohydrolase, no gene assigned.
- Orotidine 5'-phosphate; <-> UMP; + CO2;. orotidine-5'-phosphate carboxy-lyase (UMP-forming), no gene assigned.
- (R)-3-Ureidoisobutyrate; + H2O; <-> (R)-3-Amino-2-methylpropanoate; + CO2; + Ammonia;. (R)-3-ureidoisobutyrate amidohydrolase, no gene assigned.
- Cytidine + H2O; <-> Uridine + Ammonia;. cytidine aminohydrolase, no gene assigned.
- Deoxycytidine; + H2O; <-> Deoxyuridine; + Ammonia;. deoxycytidine aminohydrolase, no gene assigned.
- dUMP; + H2O; <-> Deoxyuridine; + Orthophosphate;. 2'-deoxyuridine 5'-monophosphate phosphohydrolase, encoded by 3.1.3.-.
- UDP; + H2O; <-> UMP; + Orthophosphate;. UDP phosphohydrolase, no gene assigned.
- UTP; + H2O; <-> UDP; + Orthophosphate;. UTP phosphohydrolase, no gene assigned.
- RNA; + Orthophosphate; <-> RNA; + UDP;. polyribonucleotide:phosphate uridylyltransferase, no gene assigned.
- dUDP; + Thioredoxin disulfide; + H2O; <-> Thioredoxin; + UDP;. 2'-deoxyuridine 5'-diphosphate:oxidized-thioredoxin 2'-oxidoreductase, no gene assigned.
- Thioredoxin; + NADP+; <-> Thioredoxin disulfide; + NADPH; + H+;. NADPH:oxidized-thioredoxin oxidoreductase, no gene assigned.
- 5,6-Dihydrouracil; + NADP+; <-> Uracil + NADPH; + H+;. 5,6-dihydrouracil:NADP+ oxidoreductase, no gene assigned.
- (R)-5,6-Dihydrothymine; + NADP+; <-> Thymine; + NADPH; + H+;. 5,6-dihydrothymine:NADP+ oxidoreductase, no gene assigned.
- Uracil + D-Ribose 5-phosphate; <-> Pseudouridine 5'-phosphate + H2O;. uracil hydro-lyase (adding D-ribose 5-phosphate;pseudouridine-5'-phosphate-forming), no gene assigned.
- UDP-glucose; + H2O; <-> UMP; + D-Glucose 1-phosphate;. UDP-glucose glucophosphohydrolase, no gene assigned.
- UMP; + H2O; <-> Uridine + Orthophosphate;. uridine 5'-monophosphate phosphohydrolase, encoded by 3.1.3.-.
- RNA; + Orthophosphate; <-> RNA; + CDP;. polyribonucleotide:phosphate cytidylyltransferase, no gene assigned.
- CDP; + H2O; <-> CMP; + Orthophosphate;. CDP phosphohydrolase, no gene assigned.
- CMP; + H2O; <-> Cytidine + Orthophosphate;. cytidine-5'-monophosphate phosphohydrolase, encoded by 3.1.3.-.
- CTP; + H2O; <-> CDP; + Orthophosphate;. CTP phosphohydrolase, no gene assigned.
- dTMP; + H2O; <-> Thymidine; + Orthophosphate;. thymidylate 5'-phosphohydrolase, encoded by 3.1.3.-.
- dCMP; + H2O; <-> Deoxycytidine; + Orthophosphate;. 2'-deoxycytidine 5'-monophosphate phosphohydrolase, encoded by 3.1.3.-.
- dCDP; + H2O; <-> dCMP; + Orthophosphate;. dCDP nucleotidohydrolase, no gene assigned.
- 3'-UMP; + H2O; <-> Uridine + Orthophosphate;. uridine 3'-monophosphate phosphohydrolase, no gene assigned.
- dTDP; + H2O; <-> dTMP; + Orthophosphate;. dTDP phosphohydrolase, no gene assigned.
- dTTP; + H2O; <-> dTDP; + Orthophosphate;. dTTP nucleotidohydrolase, no gene assigned.
- 3'-CMP; + H2O; <-> Cytidine + Orthophosphate;. cytidine 3'-phosphate phosphohydrolase, no gene assigned.
- GTP; + Cytidine <-> GDP; + CMP;. GTP:cytidine 5'-phosphotransferase, no gene assigned.
- GTP; + Uridine <-> GDP; + UMP;. GTP:uridine 5'-phosphotransferase, no gene assigned.
- P1,P4-Bis(5'-uridyl) tetraphosphate; + H2O; <-> UTP; + UMP;. P1,P4-bis(5'-uridyl)-tetraphosphate uridylohydrolase, no gene assigned.
- dUMP; + 5,10-Methylenetetrahydrofolate; <-> Dihydrofolate; + dTMP;. 5,10-methylenetetrahydrofolate:dUMP C-methyltransferase, no gene assigned.
- Uridine + H2O; <-> Uracil + D-Ribose. uridine ribohydrolase, no gene assigned.
- dCDP; + Thioredoxin disulfide; + H2O; <-> Thioredoxin; + CDP;. 2'-deoxycytidine diphosphate:oxidized-thioredoxin 2'-oxidoreductase, no gene assigned.
- (S)-Dihydroorotate; + H2O; <-> N-Carbamoyl-L-aspartate. (S)-dihydroorotate amidohydrolase, no gene assigned.
- 5,6-Dihydrouracil; + H2O; <-> 3-Ureidopropionate;. 5,6-dihydrouracil amidohydrolase, no gene assigned.
- (R)-5,6-Dihydrothymine; + H2O; <-> (R)-3-Ureidoisobutyrate;. (R)-5,6-dihydrothymine amidohydrolase, no gene assigned.

Genes: 3.1.3.-, 3.6.1.-